GCA_013304445.1 (dienerlab/2026_strain_course): ethylmalonyl-CoA pathway
Organism: an organism or community that the file does not name
9 reactions and 1 gene.

1. (3R)-3-Hydroxyacyl-CoA:NADP+ oxidoreductase (rxn06038_c0), EC 1.1.1.36
   NADP + (R)-3-Hydroxyacyl-CoA ⇌ H+ + NADPH + 3-Oxoacyl-CoA  (cytosol)

2. 3_Hydroxybutyryl_CoA_reductase (rxn11381_c0), EC 1.1.1.36
   NAD + M_3_Hydroxybutyryl_CoA ⇌ 2 H+ + NADH + Acetoacetyl-CoA  (cytosol)
   Genes: JAAITA010000001_1_294

3. (R)-3-Hydroxybutanoyl-CoA:NADP+ oxidoreductase (rxn01453_c0), EC 1.1.1.36
   H+ + NADPH + Acetoacetyl-CoA → NADP + (R)-3-Hydroxybutanoyl-CoA  (cytosol)
   Genes: JAAITA010000001_1_294

4. (S)-3-Hydroxybutanoyl-CoA:NADP+ oxidoreductase (rxn03861_c0), EC 1.1.1.36
   2 H+ + NADPH + Acetoacetyl-CoA → NADP + 3-Hydroxybutanoyl-CoA  (cytosol)
   Genes: JAAITA010000001_1_294

5. (3R)-3-Hydroxyacyl-CoA:NADP+ oxidoreductase (rxn12767_c0), EC 1.1.1.36
   H+ + NADPH + 3-Oxodecanoyl-CoA ⇌ NADP + (R)-Hydroxydecanoyl-CoA  (cytosol)
   Genes: JAAITA010000001_1_294

6. (R)-Hydroxyacyl-CoA:NADP oxidoreductase (rxn12768_c0), EC 1.1.1.36
   H+ + NADPH + 3-Oxododecanoyl-CoA ⇌ NADP + (R)-3-Hydroxydodecanoyl-CoA  (cytosol)
   Genes: JAAITA010000001_1_294

7. (3R)-3-Hydroxyacyl-CoA:NADP+ oxidoreductase (rxn12769_c0), EC 1.1.1.36
   H+ + NADPH + 3-Oxotetradecanoyl-CoA ⇌ NADP + (R)-3-hydroxytetradecanoyl-coa  (cytosol)
   Genes: JAAITA010000001_1_294

8. (3R)-3-Hydroxyacyl-CoA:NADP+ oxidoreductase (rxn12770_c0), EC 1.1.1.36
   H+ + NADPH + 3-Oxohexanoyl-CoA ⇌ NADP + (R)-Hydroxyhexanoyl-CoA  (cytosol)
   Genes: JAAITA010000001_1_294

9. (3R)-3-Hydroxyacyl-CoA:NADP+ oxidoreductase (rxn12771_c0), EC 1.1.1.36
   H+ + NADPH + 3-Oxooctanoyl-CoA ⇌ NADP + (R)-Hydroxyoctanoyl-CoA  (cytosol)
   Genes: JAAITA010000001_1_294